One subsystem of 585528.15 (emmamglass/bacterialvaginosis_interactions), a genome-scale metabolic model of Gardnerella vaginalis ATCC 14018 = JCM 11026: 4 reactions and 3 genes.
The model file names no subsystems; reactions are grouped by the subsystem or pathway that their identifiers have in BiGG, VMH, KEGG or MetaCyc, so a group may be only a fragment of its pathway.
Gene identifiers with a prefix, such as gvg:HMPREF0421_20722, appear to be sequence matches in KEGG and can belong to other species.

1. Valine Transaminase, EC 2.6.1.42, 2.6.1.6
   2-Oxoglutarate + L-Valine ⇌ L-Glutamate + 3-Methyl-2-oxobutanoate  (cytosol)
   Genes: gvg:HMPREF0421_20722

2. Isoleucine Transaminase, EC 2.6.1.42
   L-Isoleucine + 2-Oxoglutarate ⇌ 3MOP + L-Glutamate  (cytosol)
   Genes: gvg:HMPREF0421_20722

3. BRANCHED-CHAINAMINOTRANSFERLEU-RXN, EC 2.6.1.42, 2.6.1.6, 2.6.1.67
   L-Leucine + 2-Oxoglutarate ⇌ 4MOP + L-Glutamate  (cytosol)
   Genes: gvg:HMPREF0421_20722

4. Propionyl-Coa Carboxylase, EC 6.4.1.3
   Propionyl-CoA + ATP + H2CO3 → D-methylmalonyl-CoA + ADP + Phosphate + H+  (cytosol)
   Genes: gvh:HMPREF9231_0304 or gvg:HMPREF0421_21230

Genes: gvg:HMPREF0421_20722, gvh:HMPREF9231_0304, gvg:HMPREF0421_21230

Subsystem: Valine, leucine and isoleucine degradation